iCN718 strain model 980514.3: Arginine and proline metabolism
Organism: Acinetobacter baumannii strain 980514.3
18 reactions and 13 genes.

1. Arginine succinyltransferase, EC 2.3.1.109
   L-Arginine + Succinyl-CoA => Coenzyme A + H+ + N2-Succinyl-L-arginine  (cytosol)
   Genes: ABAYE0353

2. Succinylarginine dihydrolase, EC 3.5.3.23
   2 H2O + 2 H+ + N2-Succinyl-L-arginine => CO2 + 2 Ammonium + N2-Succinyl-L-ornithine  (cytosol)
   Genes: ABAYE0355

3. Succinylornithine transaminase, EC 2.6.1.81
   2-Oxoglutarate + N2-Succinyl-L-ornithine => L-Glutamate + N2-Succinyl-L-glutamate 5-semialdehyde  (cytosol)
   Genes: ABAYE0352

4. P5CCD
   L-Glutamate + H+ + Nicotinamide adenine dinucleotide - reduced => L-Glutamate 5-semialdehyde + Nicotinamide adenine dinucleotide + Phosphate  (cytosol)
   Genes: putA

5. Succinylglutamic semialdehyde dehydrogenase, EC 1.2.1.71
   H2O + Nicotinamide adenine dinucleotide + N2-Succinyl-L-glutamate 5-semialdehyde => 2 H+ + Nicotinamide adenine dinucleotide - reduced + N2-Succinyl-L-glutamate  (cytosol)
   Genes: ABAYE0354

6. Succinylglutamate desuccinylase, EC 3.5.1.96
   H2O + N2-Succinyl-L-glutamate => L-Glutamate + Succinate  (cytosol)
   Genes: ABAYE0356

7. Arginyl-tRNA synthetase, EC 6.1.1.19
   L-Arginine + ATP C10H12N5O13P3 + TRNA(Arg) <=> AMP C10H12N5O7P + L-Arginyl-tRNA(Arg) + Diphosphate  (cytosol)
   Genes: ABAYE3732

8. Proline dehydrogenase, EC 1.5.-.-, 1.5.99.8
   Flavin adenine dinucleotide oxidized + L-Proline => 1-Pyrroline-5-carboxylate + Flavin adenine dinucleotide reduced + H+  (cytosol)
   Genes: putA

9. 1-pyrroline-5-carboxylate dehydrogenase, EC 1.2.1.88, 1.5.1.12
   1-Pyrroline-5-carboxylate + 2 H2O + Nicotinamide adenine dinucleotide => L-Glutamate + H+ + Nicotinamide adenine dinucleotide - reduced  (cytosol)
   Genes: putA

10. Prolyl-tRNA synthetase, EC 6.1.1.15
   ATP C10H12N5O13P3 + L-Proline + TRNA(Pro) => AMP C10H12N5O7P + Diphosphate + L-Prolyl-tRNA(Pro)  (cytosol)
   Genes: ABAYE0663

11. L-1-pyrroline-3-hydroxy-5-carboxylate dehydrogenase, EC 1.2.1.88, 1.5.1, 1.5.1.12
   L 1 Pyrroline 3 hydroxy 5 carboxylate C5H6NO3 + 2 H2O + Nicotinamide adenine dinucleotide => L erythro 4 Hydroxyglutamate C5H8NO5 + H+ + Nicotinamide adenine dinucleotide - reduced  (cytosol)
   Genes: putA

12. L erythro 4 Hydroxyglutamate2 oxoglutarate aminotransferase, EC 2.6.1.23
   2-Oxoglutarate + L erythro 4 Hydroxyglutamate C5H8NO5 => 4 Hydroxy 2 oxoglutarate C5H4O6 + L-Glutamate  (cytosol)
   Genes: ABAYE0951

13. P5CDEG
   L erythro 4 Hydroxyglutamate C5H8NO5 + Nicotinamide adenine dinucleotide <=> L 4 Hydroxyglutamate semialdehyde + Nicotinamide adenine dinucleotide - reduced  (cytosol)
   Genes: putA

14. PY5CCR
   L 1 Pyrroline 3 hydroxy 5 carboxylate C5H6NO3 + Nicotinamide adenine dinucleotide - reduced => Trans 4 Hydroxy L proline + Nicotinamide adenine dinucleotide  (cytosol)
   Genes: ABAYE2533 or ABAYE3151

15. PY5CCR2
   L 1 Pyrroline 3 hydroxy 5 carboxylate C5H6NO3 + Nicotinamide adenine dinucleotide phosphate - reduced => Trans 4 Hydroxy L proline + Nicotinamide adenine dinucleotide phosphate  (cytosol)
   Genes: ABAYE2533 or ABAYE3151

16. PY5CDHE
   L 1 Pyrroline 3 hydroxy 5 carboxylate C5H6NO3 + 2 H2O + Nicotinamide adenine dinucleotide phosphate => L erythro 4 Hydroxyglutamate C5H8NO5 + H+ + Nicotinamide adenine dinucleotide phosphate - reduced  (cytosol)
   Genes: putA

17. CADH
   Creatinine + H2O <=> Sarcosine + Urea CH4N2O  (cytosol)
   Genes: p3ABAYE0029

18. PROR
   L-Proline <=> D-Proline  (cytosol)
   Genes: ABAYE2385